Nitrogen metabolism in Escherichia coli (genome 562.63820)
Subsystem of BiGGr 562_63820, a genome-scale metabolic model of Escherichia coli (genome 562.63820). It holds 14 reactions and 12 genes.
The model file names no subsystems; reactions are grouped by the subsystem or pathway that their identifiers have in BiGG, VMH, KEGG or MetaCyc, so a group may be only a fragment of its pathway.

1. HCO3 equilibration reaction
   CO2 + H2O <=> hydron + hydrogencarbonate  (cytosol)
   Genes: NKCNECJK_03775 or NKCNECJK_03564

2. Cyanate aminohydrolase, EC 4.2.1.104
   cyanate + 3 hydron + hydrogencarbonate => 2 CO2 + ammonium  (cytosol)
   Genes: NKCNECJK_03563

3. Ureidoglycolate hydrolase, EC 3.5.1.116, 3.5.3.19
   H2O + 2 hydron + (-)-ureidoglycolate => CO2 + glyoxylate + 2 ammonium  (cytosol)
   Genes: NKCNECJK_03400

4. Carbamate kinase, EC 2.7.2.2
   ATP(4-) + CO2 + ammonium <=> ADP(3-) + carbamoyl phosphate(2-) + 2 hydron  (cytosol)
   Genes: NKCNECJK_03385

5. NADH:flavorubredoxin oxidoreductase, EC 1.7.1.14
   hydron + NADH(2-) + 2 nitric oxide => H2O + dinitrogen oxide + NAD(1-)  (cytosol)
   Genes: NKCNECJK_01174 and NKCNECJK_01175

6. Allantoate amidinohydrolase
   allantoate + H2O + 2 hydron => CO2 + ammonium + (S)-2-ureidoglycine zwitterion  (cytosol)
   Genes: NKCNECJK_03390

7. ureidoglycine aminohydrolase
   H2O + (S)-2-ureidoglycine zwitterion => ammonium + (-)-ureidoglycolate  (cytosol)
   Genes: NKCNECJK_03391

8. allantoinase, EC 3.5.2.5
   1-(5-hydroxy-2-oxo-2,3-dihydroimidazol-4-yl)urea + H2O => allantoate + hydron  (cytosol)
   Genes: NKCNECJK_03394

9. nitric oxide dioxygenase, EC 1.14.12.17
   NADPH(4-) + 2 nitric oxide + 2 dioxygen => hydron + NADP(3-) + 2 nitrate  (cytosol)
   Genes: NKCNECJK_01303

10. nitric oxide dioxygenase, EC 1.14.12.17
   NADH(2-) + 2 nitric oxide + 2 dioxygen => hydron + NAD(1-) + 2 nitrate  (cytosol)
   Genes: NKCNECJK_01303

11. 4-(2-Aminoethyl)-1,2-benzenediol:oxygen oxidoreductase(deaminating)(flavin-containing), EC 1.4.3.21, 1.4.3.4, 1.4.9.2
   dopaminium(1+) + H2O + dioxygen => 3,4-dihydroxyphenylacetaldehyde + hydrogen peroxide + ammonium  (periplasm)
   Genes: NKCNECJK_02526

12. Tyramine:oxygen oxidoreductase(deaminating)(flavin-containing) (periplasm), EC 1.4.3.21, 1.4.3.22, 1.4.3.4
   H2O + dioxygen + tyraminium => (4-hydroxyphenyl)acetaldehyde + hydrogen peroxide + ammonium  (periplasm)
   Genes: NKCNECJK_02526

13. Phenethylamine oxidase, EC 1.4.3.21, 1.4.3.22, 1.4.3.4
   H2O + dioxygen + 2-phenylethanaminium => hydrogen peroxide + ammonium + phenylacetaldehyde  (periplasm)
   Genes: NKCNECJK_02526

14. oxamate transcarbamoylase, EC 2.1.3.5
   oxalurate + phosphate => carbamoyl phosphate(2-) + oxamate  (cytosol)

Genes: NKCNECJK_03775, NKCNECJK_03564, NKCNECJK_03394, NKCNECJK_03563, NKCNECJK_03400, NKCNECJK_03385, NKCNECJK_01303, NKCNECJK_01174, NKCNECJK_01175, NKCNECJK_02526, NKCNECJK_03390, NKCNECJK_03391